One subsystem of Path2Models BMID000000142042, a genome-scale metabolic model of Streptococcus gallolyticus (strain UCN34): 18 reactions and 26 genes.
The model assigns no subsystems; reactions are grouped by the KEGG pathway of their KEGG reaction, so a group may be only a fragment of its pathway. Arrows are two-way because the pipeline did not curate directions.

1. D-fructose-1,6-bisphosphate D-glyceraldehyde-3-phosphate-lyase (glycerone-phosphate-forming), EC 4.1.2.13
   D-fructofuranose 1,6-bisphosphate(4-) <=> D-glyceraldehyde 3-phosphate + glycerone phosphate  (intracellular)
   Genes: GALLO_0255

2. ATP:D-fructose-6-phosphate 1-phosphotransferase, EC 2.7.1.11
   H(+) + D-fructofuranose 1,6-bisphosphate(4-) + ADP <=> ATP + beta-D-fructofuranose 6-phosphate(2-)  (intracellular)
   Genes: GALLO_0989

3. D-arabino-hex-3-ulose-6-phosphate isomerase, EC 5.3.1.27
   beta-D-fructofuranose 6-phosphate(2-) <=> D-arabino-hex-3-ulose 6-phosphate(2-)  (intracellular)
   Genes: GALLO_1978

4. D-Fructose-1,6-bisphosphate 1-phosphohydrolase, EC 3.1.3.11
   H2O + D-fructofuranose 1,6-bisphosphate(4-) <=> beta-D-fructofuranose 6-phosphate(2-) + phosphate  (intracellular)
   Genes: GALLO_0989

5. (S)-malate:NAD+ oxidoreductase, EC 1.1.1.299, 1.1.1.37, 1.1.1.38
   H(+) + NADH(2-) + oxaloacetate <=> NAD(+) + (S)-malate  (intracellular)
   Genes: GALLO_1129

6. 3-Phospho-D-glycerate:NAD+ 2-oxidoreductase, EC 1.1.1.95
   H(+) + NADH(2-) + 3-phospho-hydroxypyruvate <=> 3-phospho-D-glycerate + NAD(+)  (intracellular)
   Genes: GALLO_0848 or GALLO_1744

7. 2-Phospho-D-glycerate 2,3-phosphomutase, EC 5.4.2.1, 5.4.2.4
   3-phospho-D-glycerate <=> 2-phospho-D-glycerate  (intracellular)
   Genes: GALLO_0238 or GALLO_0644 or GALLO_1004 or GALLO_1005 or GALLO_1006 or GALLO_1521

8. 2-phospho-D-glycerate hydro-lyase (phosphoenolpyruvate-forming), EC 4.2.1.11
   H2O + phosphoenolpyruvate <=> 2-phospho-D-glycerate  (intracellular)
   Genes: GALLO_1458

9. 3-Phosphoserine:2-oxoglutarate aminotransferase, EC 2.6.1.52
   2-oxoglutarate + O-phospho-L-serine <=> 3-phospho-hydroxypyruvate + L-glutamate  (intracellular)
   Genes: GALLO_1746

10. O-phospho-L-serine phosphohydrolase, EC 3.1.3.2, 3.1.3.26, 3.1.3.3, 3.1.3.8
   H2O + O-phospho-L-serine <=> L-serine + phosphate  (intracellular)
   Genes: GALLO_1469

11. 5,10-Methylenetetrahydrofolate:glycine hydroxymethyltransferase, EC 2.1.2.1
   (6R)-5,10-methylenetetrahydrofolate + H2O + glycine <=> L-serine + (6S)-5,6,7,8-tetrahydrofolate  (intracellular)
   Genes: GALLO_1038

12. 5,10-methylenetetrahydromethanopterin:glycine hydroxymethyltransferase, EC 2.1.2.-, 2.1.2.1
   H2O + glycine + 5,10-methylenetetrahydromethanopterin(3-) <=> L-serine + 5,6,7,8-tetrahydromethanopterin(3-)  (intracellular)
   Genes: GALLO_1038

13. L-Serine:glyoxylate aminotransferase, EC 2.6.1.45
   L-serine + glyoxylate <=> glycine + 3-hydroxypyruvate  (intracellular)
   Genes: GALLO_1038

14. acetyl-CoA:phosphate acetyltransferase, EC 2.3.1.8
   CoA + acetyl phosphate(2-) <=> acetyl-CoA(4-) + phosphate  (intracellular)
   Genes: GALLO_1018

15. pyruvate:ferredoxin 2-oxidoreductase (CoA-acetylating), EC 1.2.7.-, 1.2.7.1
   H(+) + CO(2) + reduced ferredoxin + acetyl-CoA(4-) <=> CoA + oxidized ferredoxin + pyruvate  (intracellular)
   Genes: GALLO_0867 or GALLO_0868 or GALLO_0869 or GALLO_0870 or GALLO_1953

16. ATP:pyruvate,water phosphotransferase, EC 2.7.9.2
   H2O + pyruvate + ATP <=> 2 H(+) + AMP + phosphoenolpyruvate + phosphate  (intracellular)
   Genes: GALLO_0990

17. phosphate:oxaloacetate carboxy-lyase (adding phosphate;phosphoenolpyruvate-forming), EC 4.1.1.31
   H(+) + oxaloacetate + phosphate <=> CO(2) + H2O + phosphoenolpyruvate  (intracellular)
   Genes: GALLO_1515 or GALLO_0747

18. ATP:acetate phosphotransferase, EC 2.7.2.1, 2.7.2.15
   acetyl phosphate(2-) + ADP <=> acetate + ATP  (intracellular)
   Genes: GALLO_0095

Genes: GALLO_0255, GALLO_1458, GALLO_0238, GALLO_0644, GALLO_1004, GALLO_1005, GALLO_1006, GALLO_1521, GALLO_0989, GALLO_1129, GALLO_1978, GALLO_0848, GALLO_1744, GALLO_1746, GALLO_1469, GALLO_1038, GALLO_1018, GALLO_0095, GALLO_1515, GALLO_0747, GALLO_0867, GALLO_0868, GALLO_0869, GALLO_0870, GALLO_1953, GALLO_0990

Subsystem: Methane metabolism